Methylglyoxal Metabolism in an organism or community that the file does not name
Subsystem of SRR9219823.asm1 (Gibbons-Lab/2021_microbiome_course_data), a genome-scale metabolic model of an organism or community that the file does not name. It holds 8 reactions and 18 genes.
The model file names no subsystems; reactions are grouped by the subsystem or pathway that their identifiers have in BiGG, VMH, KEGG or MetaCyc, so a group may be only a fragment of its pathway.

- Aminoacetone + H2O + O2 -> Hydrogen peroxide + Methylglyoxal + Ammonium in the cytosol. Aminoacetone:oxygen oxidoreductase(deaminating)(flavin-containing) (EC 1.4.3.21, 1.4.3.4, 1.4.3.6), encoded by k141_112_18.
- H+ + Methylglyoxal + NADPH -> Acetol cytosol + NADP+ in the cytosol. Aldose reductase (methylglyoxal) (EC 1.1.1.-), encoded by k141_116_119 or k141_133_31 or k141_133_40 or k141_158_119 or k141_41_22 or k141_43_29 or k141_76_125 or k141_76_189 or k141_79_2 or k141_94_106.
- H2O + Methylglyoxal -> H+ + D-Lactate in the cytosol. Glyoxalase III (EC 4.2.1.130), encoded by k141_39_59.
- H+ + Methylglyoxal + NADH -> D-Lactaldehyde + NAD+ in the cytosol. D-Lactaldehyde:NAD+ 1-oxidoreductase (EC 1.1.1.78, 1.1.1.79), encoded by k141_133_31 or k141_41_22 or k141_53_22.
- H+ + D-Lactaldehyde + NADH <-> (R)-Propane-1,2-diol + NAD+ in the cytosol. Lacaldehyde reductase (R-propane-1,2-diol forming) (EC 1.1.1.77), encoded by k141_133_31 or k141_41_55.
- Reduced glutathione + Methylglyoxal -> (R)-S-Lactoylglutathione in the cytosol. Lactoylglutathione lyase (EC 4.4.1.5), encoded by k141_39_59 or k141_83_47 or k141_94_139.
- H2O + (R)-S-Lactoylglutathione -> Reduced glutathione + H+ + D-Lactate in the cytosol. Hydroxyacylglutathione hydrolase (EC 3.1.2.6), encoded by k141_39_59 or k141_79_7.
- Dihydroxyacetone phosphate -> Methylglyoxal + Phosphate in the cytosol. Methylglyoxal synthase (EC 4.2.3.3), encoded by k141_20_2 (can also be spontaneous).

Genes: k141_112_18, k141_116_119, k141_133_31, k141_133_40, k141_158_119, k141_41_22, k141_43_29, k141_76_125, k141_76_189, k141_79_2, k141_94_106, k141_39_59, k141_79_7, k141_53_22, k141_41_55, k141_83_47, k141_94_139, k141_20_2